One subsystem of EMBL GEMs Ruminococcus flavefaciens ATCC 19208, a genome-scale metabolic model of Ruminococcus flavefaciens ATCC 19208: 114 reactions and 42 genes.
The model file names no subsystems; reactions are grouped by the subsystem or pathway that their identifiers have in BiGG, VMH, KEGG or MetaCyc, so a group may be only a fragment of its pathway.

1. 3-oxoacyl-[acyl-carrier-protein] reductase (n-C4:0), EC 1.1.1.100
   Acetoacetyl-ACP + H+ + NADPH ⇌ (3R)-3-Hydroxyacyl-[acyl-carrier protein] + NADP+  (cytosol)
   Genes: ymfI or fabG or L870_RS0112115

2. 3-hydroxyacyl-[acyl-carrier-protein] dehydratase (n-C4:0), EC 4.2.1.58
   (3R)-3-Hydroxyacyl-[acyl-carrier protein] → But-2-enoyl-[acyl-carrier protein] + H2O  (cytosol)
   Genes: fabZ

3. Enoyl-[acyl-carrier-protein] reductase (NADH) (n-C4:0), EC 2.3.1.-
   But-2-enoyl-[acyl-carrier protein] + H+ + NADH → Butyryl-ACP (n-C4:0ACP) + NAD+  (cytosol)
   Genes: fabK

4. 3-oxoacyl-[acyl-carrier-protein] synthase (n-C6:0), EC 2.3.1.86
   Butyryl-ACP (n-C4:0ACP) + H+ + Malonyl-[acyl-carrier protein] → 3-Oxohexanoyl-[acyl-carrier protein] + Acyl carrier protein + CO2  (cytosol)
   Genes: fabF or L870_RS0113110

5. 3-oxoacyl-[acyl-carrier-protein] reductase (n-C6:0), EC 2.3.1.86
   3-Oxohexanoyl-[acyl-carrier protein] + H+ + NADPH ⇌ (R)-3-Hydroxyhexanoyl-[acyl-carrier protein] + NADP+  (cytosol)
   Genes: ymfI or fabG or L870_RS0112115

6. 3-hydroxyacyl-[acyl-carrier-protein] dehydratase (n-C6:0), EC 4.2.1.59
   (R)-3-Hydroxyhexanoyl-[acyl-carrier protein] → H2O + Trans-Hex-2-enoyl-[acyl-carrier protein]  (cytosol)
   Genes: fabZ

7. Enoyl-[acyl-carrier-protein] reductase (NADH) (n-C6:0), EC 2.3.1.-
   H+ + NADH + Trans-Hex-2-enoyl-[acyl-carrier protein] → Hexanoyl-ACP (n-C6:0ACP) + NAD+  (cytosol)
   Genes: fabK

8. 3-oxoacyl-[acyl-carrier-protein] synthase (n-C8:0), EC 2.3.1.86
   H+ + Hexanoyl-ACP (n-C6:0ACP) + Malonyl-[acyl-carrier protein] → 3-Oxooctanoyl-[acyl-carrier protein] + Acyl carrier protein + CO2  (cytosol)
   Genes: fabF or L870_RS0113110

9. 3-oxoacyl-[acyl-carrier-protein] reductase (n-C8:0), EC 2.3.1.86
   3-Oxooctanoyl-[acyl-carrier protein] + H+ + NADPH ⇌ (R)-3-Hydroxyoctanoyl-[acyl-carrier protein] + NADP+  (cytosol)
   Genes: ymfI or fabG or L870_RS0112115

10. 3-hydroxyacyl-[acyl-carrier-protein] dehydratase (n-C8:0), EC 4.2.1.59
   (R)-3-Hydroxyoctanoyl-[acyl-carrier protein] → H2O + Trans-Oct-2-enoyl-[acyl-carrier protein]  (cytosol)
   Genes: fabZ

11. Enoyl-[acyl-carrier-protein] reductase (NADH) (n-C8:0), EC 2.3.1.-
   H+ + NADH + Trans-Oct-2-enoyl-[acyl-carrier protein] → NAD+ + Octanoyl-ACP (n-C8:0ACP)  (cytosol)
   Genes: fabK

12. 3-oxoacyl-[acyl-carrier-protein] synthase (n-C10:0), EC 2.3.1.86
   H+ + Malonyl-[acyl-carrier protein] + Octanoyl-ACP (n-C8:0ACP) → 3-Oxodecanoyl-[acyl-carrier protein] + Acyl carrier protein + CO2  (cytosol)
   Genes: fabF or L870_RS0113110

13. 3-oxoacyl-[acyl-carrier-protein] reductase (n-C10:0), EC 2.3.1.86
   3-Oxodecanoyl-[acyl-carrier protein] + H+ + NADPH ⇌ (R)-3-Hydroxydecanoyl-[acyl-carrier protein] + NADP+  (cytosol)
   Genes: ymfI or fabG or L870_RS0112115

14. 3-hydroxyacyl-[acyl-carrier-protein] dehydratase (n-C10:0), EC 4.2.1.59
   (R)-3-Hydroxydecanoyl-[acyl-carrier protein] → H2O + Trans-Dec-2-enoyl-[acyl-carrier protein]  (cytosol)
   Genes: fabZ

15. Enoyl-[acyl-carrier-protein] reductase (NADH) (n-C10:0), EC 2.3.1.-
   H+ + NADH + Trans-Dec-2-enoyl-[acyl-carrier protein] → Decanoyl-ACP (n-C10:0ACP) + NAD+  (cytosol)
   Genes: fabK

16. 3-oxoacyl-[acyl-carrier-protein] synthase (n-C12:0), EC 2.3.1.86
   Decanoyl-ACP (n-C10:0ACP) + H+ + Malonyl-[acyl-carrier protein] → 3-Oxododecanoyl-[acyl-carrier protein] + Acyl carrier protein + CO2  (cytosol)
   Genes: fabF or L870_RS0113110

17. 3-oxoacyl-[acyl-carrier-protein] reductase (n-C12:0), EC 2.3.1.86
   3-Oxododecanoyl-[acyl-carrier protein] + H+ + NADPH ⇌ (R)-3-Hydroxydodecanoyl-[acyl-carrier protein] + NADP+  (cytosol)
   Genes: ymfI or fabG or L870_RS0112115

18. 3-hydroxyacyl-[acyl-carrier-protein] dehydratase (n-C12:0), EC 4.2.1.59
   (R)-3-Hydroxydodecanoyl-[acyl-carrier protein] → H2O + Trans-Dodec-2-enoyl-[acyl-carrier protein]  (cytosol)
   Genes: fabZ

19. Enoyl-[acyl-carrier-protein] reductase (NADH) (n-C12:0), EC 2.3.1.-
   H+ + NADH + Trans-Dodec-2-enoyl-[acyl-carrier protein] → Dodecanoyl-ACP (n-C12:0ACP) + NAD+  (cytosol)
   Genes: fabK

20. 3-oxoacyl-[acyl-carrier-protein] synthase (n-C14:0), EC 2.3.1.86
   Dodecanoyl-ACP (n-C12:0ACP) + H+ + Malonyl-[acyl-carrier protein] → 3-Oxotetradecanoyl-[acyl-carrier protein] + Acyl carrier protein + CO2  (cytosol)
   Genes: fabF or L870_RS0113110

21. 3-oxoacyl-[acyl-carrier-protein] reductase (n-C14:0), EC 2.3.1.86
   3-Oxotetradecanoyl-[acyl-carrier protein] + H+ + NADPH ⇌ (R)-3-Hydroxytetradecanoyl-[acyl-carrier protein] + NADP+  (cytosol)
   Genes: ymfI or fabG or L870_RS0112115

22. 3-hydroxyacyl-[acyl-carrier-protein] dehydratase (n-C14:0), EC 4.2.1.59
   (R)-3-Hydroxytetradecanoyl-[acyl-carrier protein] → H2O + Trans-Tetradec-2-enoyl-[acyl-carrier protein]  (cytosol)
   Genes: fabZ

23. Enoyl-[acyl-carrier-protein] reductase (NADH) (n-C14:0), EC 2.3.1.-
   H+ + NADH + Trans-Tetradec-2-enoyl-[acyl-carrier protein] → Myristoyl-ACP (n-C14:0ACP) + NAD+  (cytosol)
   Genes: fabK

24. 3-oxoacyl-[acyl-carrier-protein] synthase (n-C16:0), EC 2.3.1.86
   H+ + Malonyl-[acyl-carrier protein] + Myristoyl-ACP (n-C14:0ACP) → 3-Oxohexadecanoyl-[acyl-carrier protein] + Acyl carrier protein + CO2  (cytosol)
   Genes: fabF or L870_RS0113110

25. 3-oxoacyl-[acyl-carrier-protein] reductase (n-C16:0), EC 2.3.1.86
   3-Oxohexadecanoyl-[acyl-carrier protein] + H+ + NADPH ⇌ R-3-hydroxypalmitoyl-[acyl-carrier protein] + NADP+  (cytosol)
   Genes: ymfI or fabG or L870_RS0112115

26. 3-hydroxyacyl-[acyl-carrier-protein] dehydratase (n-C16:0), EC 4.2.1.59
   R-3-hydroxypalmitoyl-[acyl-carrier protein] → H2O + Trans-Hexadec-2-enoyl-[acyl-carrier protein]  (cytosol)
   Genes: fabZ

27. Enoyl-[acyl-carrier-protein] reductase (NADH) (n-C16:0), EC 1.3.1.9
   H+ + NADH + Trans-Hexadec-2-enoyl-[acyl-carrier protein] → NAD+ + Palmitoyl-ACP (n-C16:0ACP)  (cytosol)
   Genes: fabK

28. 3-oxoacyl-[acyl-carrier-protein] synthase (n-C18:0), EC 2.3.1.41
   H+ + Malonyl-[acyl-carrier protein] + Palmitoyl-ACP (n-C16:0ACP) → 3-Oxooctadecanoyl-[acyl-carrier protein] + Acyl carrier protein + CO2  (cytosol)
   Genes: fabF or L870_RS0113110

29. 3-oxoacyl-[acyl-carrier-protein] reductase (n-C18:0), EC 1.1.1.100
   3-Oxooctadecanoyl-[acyl-carrier protein] + H+ + NADPH ⇌ (R)-3-Hydroxyoctadecanoyl-[acyl-carrier protein] + NADP+  (cytosol)
   Genes: ymfI or fabG or L870_RS0112115

30. 3-hydroxyacyl-[acyl-carrier-protein] dehydratase (n-C18:0), EC 4.2.1.61
   (R)-3-Hydroxyoctadecanoyl-[acyl-carrier protein] → H2O + Trans-octadec-2-enoyl-[acyl-carrier protein]  (cytosol)
   Genes: fabZ

31. Enoyl-[acyl-carrier-protein] reductase (NADH) (n-C18:0), EC 1.3.1.9
   H+ + NADH + Trans-octadec-2-enoyl-[acyl-carrier protein] → NAD+ + Octadecanoyl-ACP (n-C18:0ACP)  (cytosol)
   Genes: fabK

32. Acyl-[acyl-carrier-protein] synthetase  (n-C16:0), EC 6.2.1.20
   Acyl carrier protein + ATP + Hexadecanoate (n-C16:0) → AMP + Palmitoyl-ACP (n-C16:0ACP) + Diphosphate  (cytosol)

33. Acyl-[acyl-carrier-protein] synthetase  (n-C18:1)
   Acyl carrier protein + ATP + Octadecenoate (n-C18:1) → AMP + Cis-octadec-11-enoyl-[acyl-carrier protein] (n-C18:1) + Diphosphate  (cytosol)

34. Acyl-[acyl-carrier-protein] synthetase  (n-C18:0), EC 6.2.1.20
   Acyl carrier protein + ATP + Octadecanoate (n-C18:0) → AMP + Octadecanoyl-ACP (n-C18:0ACP) + Diphosphate  (cytosol)

35. Acyl-[acyl-carrier-protein] synthetase  (n-C12:0), EC 6.2.1.
   Acyl carrier protein + ATP + Dodecanoate (n-C12:0) → AMP + Dodecanoyl-ACP (n-C12:0ACP) + Diphosphate  (cytosol)

36. Acyl-[acyl-carrier-protein] synthetase  (n-C10:0), EC 6.2.1.20
   Acyl carrier protein + ATP + Decanoate (n-C10:0) → AMP + Decanoyl-ACP (n-C10:0ACP) + Diphosphate  (cytosol)

37. Acyl-[acyl-carrier-protein] synthetase  (n-C8:0), EC 6.2.1.
   Acyl carrier protein + ATP + Octanoate (n-C8:0) → AMP + Octanoyl-ACP (n-C8:0ACP) + Diphosphate  (cytosol)

38. Trans-2-decenoyl-ACP isomerase
   Trans-Dec-2-enoyl-[acyl-carrier protein] ⇌ Cis-dec-3-enoyl-[acyl-carrier protein] (n-C10:1)  (cytosol)

39. 3-oxoacyl-[acyl-carrier-protein] synthase (n-C12:1), EC 2.3.1.41
   Cis-dec-3-enoyl-[acyl-carrier protein] (n-C10:1) + H+ + Malonyl-[acyl-carrier protein] → 3-oxo-cis-dodec-5-enoyl-[acyl-carrier protein] + Acyl carrier protein + CO2  (cytosol)
   Genes: fabF or L870_RS0113110

40. 3-oxoacyl-[acyl-carrier-protein] reductase (n-C12:1), EC 1.1.1.100
   3-oxo-cis-dodec-5-enoyl-[acyl-carrier protein] + H+ + NADPH → (R)-3-hydroxy-cis-dodec-5-enoyl-[acyl-carrier protein] + NADP+  (cytosol)
   Genes: ymfI or fabG or L870_RS0112115

41. 3-hydroxyacyl-[acyl-carrier-protein] dehydratase (n-C12:1), EC 4.2.1.61
   (R)-3-hydroxy-cis-dodec-5-enoyl-[acyl-carrier protein] → H2O + Trans-3-cis-5-dodecenoyl-[acyl-carrier protein]  (cytosol)
   Genes: fabZ

42. Enoyl-[acyl-carrier-protein] reductase (NADH) (n-C12:1), EC 1.3.1.9
   H+ + NADH + Trans-3-cis-5-dodecenoyl-[acyl-carrier protein] → Cis-dodec-5-enoyl-[acyl-carrier protein] (n-C12:1) + NAD+  (cytosol)
   Genes: fabK

43. 3-oxoacyl-[acyl-carrier-protein] synthase (n-C14:1), EC 2.3.1.41
   Cis-dodec-5-enoyl-[acyl-carrier protein] (n-C12:1) + H+ + Malonyl-[acyl-carrier protein] → 3-oxo-cis-myristol-7-eoyl-[acyl-carrier protein] + Acyl carrier protein + CO2  (cytosol)
   Genes: fabF or L870_RS0113110

44. 3-oxoacyl-[acyl-carrier-protein] reductase (n-C14:1), EC 1.1.1.100
   3-oxo-cis-myristol-7-eoyl-[acyl-carrier protein] + H+ + NADPH → (R)-3-hydroxy-cis-myristol-7-eoyl-[acyl-carrier protein] + NADP+  (cytosol)
   Genes: ymfI or fabG or L870_RS0112115

45. 3-hydroxyacyl-[acyl-carrier-protein] dehydratase (n-C14:1), EC 4.2.1.61
   (R)-3-hydroxy-cis-myristol-7-eoyl-[acyl-carrier protein] → H2O + Trans-3-cis-7-myristoleoyl-[acyl-carrier protein]  (cytosol)
   Genes: fabZ

46. Enoyl-[acyl-carrier-protein] reductase (NADH) (n-C14:1), EC 1.3.1.9
   H+ + NADH + Trans-3-cis-7-myristoleoyl-[acyl-carrier protein] → NAD+ + Cis-tetradec-7-enoyl-[acyl-carrier protein] (n-C14:1)  (cytosol)
   Genes: fabK

47. 3-oxoacyl-[acyl-carrier-protein] synthase (n-C16:1), EC 2.3.1.41
   H+ + Malonyl-[acyl-carrier protein] + Cis-tetradec-7-enoyl-[acyl-carrier protein] (n-C14:1) → 3-oxo-cis-palm-9-eoyl-[acyl-carrier protein] + Acyl carrier protein + CO2  (cytosol)
   Genes: fabF or L870_RS0113110

48. 3-oxoacyl-[acyl-carrier-protein] reductase (n-C16:1), EC 1.1.1.100
   3-oxo-cis-palm-9-eoyl-[acyl-carrier protein] + H+ + NADPH → (R)-3-hydroxy-cis-palm-9-eoyl-[acyl-carrier protein] + NADP+  (cytosol)
   Genes: ymfI or fabG or L870_RS0112115

49. 3-hydroxyacyl-[acyl-carrier-protein] dehydratase (n-C16:1), EC 4.2.1.61
   (R)-3-hydroxy-cis-palm-9-eoyl-[acyl-carrier protein] → H2O + Trans-3-cis-9-palmitoleoyl-[acyl-carrier protein]  (cytosol)
   Genes: fabZ

50. Enoyl-[acyl-carrier-protein] reductase (NADH) (n-C16:1), EC 1.3.1.9
   H+ + NADH + Trans-3-cis-9-palmitoleoyl-[acyl-carrier protein] → Cis-hexadec-9-enoyl-[acyl-carrier protein] (n-C16:1) + NAD+  (cytosol)
   Genes: fabK

51. 3-oxoacyl-[acyl-carrier-protein] synthase (n-C18:1), EC 2.3.1.179
   H+ + Cis-hexadec-9-enoyl-[acyl-carrier protein] (n-C16:1) + Malonyl-[acyl-carrier protein] → 3-oxo-cis-vacc-11-enoyl-[acyl-carrier protein] + Acyl carrier protein + CO2  (cytosol)
   Genes: fabF or L870_RS0113110

52. 3-oxoacyl-[acyl-carrier-protein] reductase (n-C18:1), EC 1.1.1.100
   3-oxo-cis-vacc-11-enoyl-[acyl-carrier protein] + H+ + NADPH → (R)-3-hydroxy-cis-vacc-11-enoyl-[acyl-carrier protein] + NADP+  (cytosol)
   Genes: ymfI or fabG or L870_RS0112115

53. 3-hydroxyacyl-[acyl-carrier-protein] dehydratase (n-C18:1), EC 4.2.1.61
   (R)-3-hydroxy-cis-vacc-11-enoyl-[acyl-carrier protein] → H2O + Trans-3-cis-11-vacceoyl-[acyl-carrier protein]  (cytosol)
   Genes: fabZ

54. Enoyl-[acyl-carrier-protein] reductase (NADH) (n-C18:1), EC 1.3.1.9
   H+ + NADH + Trans-3-cis-11-vacceoyl-[acyl-carrier protein] → NAD+ + Cis-octadec-11-enoyl-[acyl-carrier protein] (n-C18:1)  (cytosol)
   Genes: fabK

55. D-alanine-D-alanine ligase (reversible), EC 6.3.2.4
   2 D-Alanine + ATP ⇌ ADP + D-Alanyl-D-alanine + H+ + Phosphate  (cytosol)
   Genes: L870_RS0103710 or L870_RS0108240

56. UDP-N-acetylmuramoyl-L-alanyl-D-glutamyl-meso-2,6-diaminopimeloyl-D-alanyl-D-alanine synthetase, EC 6.3.2.10
   D-Alanyl-D-alanine + ATP + UDP-N-acetylmuramoyl-L-alanyl-D-gamma-glutamyl-meso-2,6-diaminopimelate → ADP + H+ + Phosphate + UDP-N-acetylmuramoyl-L-alanyl-D-glutamyl-meso-2,6-diaminopimeloyl-D-alanyl-D-alanine  (cytosol)
   Genes: L870_RS0108245

57. Phospho-N-acetylmuramoyl-pentapeptide-transferase (meso-2,6-diaminopimelate), EC 2.7.8.13
   Undecaprenyl phosphate + UDP-N-acetylmuramoyl-L-alanyl-D-glutamyl-meso-2,6-diaminopimeloyl-D-alanyl-D-alanine → Undecaprenyl-diphospho-N-acetylmuramoyl-L-alanyl-D-glutamyl-meso-2,6-diaminopimeloyl-D-alanyl-D-alanine + UMP  (cytosol)
   Genes: mraY

58. UDP-N-acetylglucosamine-N-acetylmuramyl-(pentapeptide)pyrophosphoryl-undecaprenol N-acetylglucosamine transferase, EC 2.4.1.227
   UDP-N-acetyl-D-glucosamine + Undecaprenyl-diphospho-N-acetylmuramoyl-L-alanyl-D-glutamyl-meso-2,6-diaminopimeloyl-D-alanyl-D-alanine → H+ + Undecaprenyl-diphospho-N-acetylmuramoyl-(N-acetylglucosamine)-L-ala-D-glu-meso-2,6-diaminopimeloyl-D-ala-D-ala + UDP  (cytosol)
   Genes: murG

59. Fatty-acid-CoA ligase (decanoate transport via vectoral Co-A coupling)
   ATP [cytosol] + CoA [cytosol] + Decanoate (n-C10:0) [periplasm] + H+ [periplasm] → AMP [cytosol] + Decanoyl-CoA (n-C10:0CoA) [cytosol] + H+ [cytosol] + Diphosphate [cytosol]
   Genes: L870_RS0100260 or L870_RS0101765 or L870_RS0113095

60. Fatty-acid-CoA thioesterase (decanoate), EC 3.1.2.2
   Decanoyl-CoA (n-C10:0CoA) + H2O → CoA + Decanoate (n-C10:0) + H+  (cytosol)

61. Fatty-acid-CoA ligase (dodecanoate transport via vectoral Co-A coupling)
   ATP [cytosol] + CoA [cytosol] + Dodecanoate (n-C12:0) [periplasm] + H+ [periplasm] → AMP [cytosol] + Dodecanoyl-CoA (n-C12:0CoA) [cytosol] + H+ [cytosol] + Diphosphate [cytosol]
   Genes: L870_RS0100260 or L870_RS0101765 or L870_RS0113095

62. Fatty-acid-CoA thioesterase (dodecanoate), EC 3.1.2.2
   Dodecanoyl-CoA (n-C12:0CoA) + H2O → CoA + Dodecanoate (n-C12:0) + H+  (cytosol)

63. Fatty-acid-CoA ligase (tetradecanoate transport via vectoral Co-A coupling)
   ATP [cytosol] + CoA [cytosol] + H+ [periplasm] + Tetradecanoate (n-C14:0) [periplasm] → AMP [cytosol] + H+ [cytosol] + Diphosphate [cytosol] + Tetradecanoyl-CoA (n-C14:0CoA) [cytosol]
   Genes: L870_RS0100260 or L870_RS0101765 or L870_RS0113095

64. Fatty-acid-CoA thioesterase (tetradecanoate), EC 3.1.2.2
   H2O + Tetradecanoyl-CoA (n-C14:0CoA) → CoA + H+ + Tetradecanoate (n-C14:0)  (cytosol)

65. Fatty-acid-CoA ligase (tetradecenoate transport via vectoral Co-A coupling)
   ATP [cytosol] + CoA [cytosol] + H+ [periplasm] + Tetradecenoate (n-C14:1) [periplasm] → AMP [cytosol] + H+ [cytosol] + Diphosphate [cytosol] + Tetradecenoyl-CoA (n-C14:1CoA) [cytosol]
   Genes: L870_RS0100260 or L870_RS0101765 or L870_RS0113095

66. Fatty-acid-CoA thioesterase (tetradecenoate)
   H2O + Tetradecenoyl-CoA (n-C14:1CoA) → CoA + H+ + Tetradecenoate (n-C14:1)  (cytosol)

67. Fatty-acid-CoA ligase (hexadecanoate transport via vectoral Co-A coupling)
   ATP [cytosol] + CoA [cytosol] + H+ [periplasm] + Hexadecanoate (n-C16:0) [periplasm] → AMP [cytosol] + H+ [cytosol] + Palmitoyl-CoA (n-C16:0CoA) [cytosol] + Diphosphate [cytosol]
   Genes: L870_RS0100260 or L870_RS0101765 or L870_RS0113095

68. Fatty-acid-CoA thioesterase (hexadecanoate), EC 3.1.2.22
   H2O + Palmitoyl-CoA (n-C16:0CoA) → CoA + H+ + Hexadecanoate (n-C16:0)  (cytosol)

69. Fatty-acid-CoA ligase (hexadecenoate transport via vectoral Co-A coupling)
   ATP [cytosol] + CoA [cytosol] + H+ [periplasm] + Hexadecenoate (n-C16:1) [periplasm] → AMP [cytosol] + H+ [cytosol] + Hexadecenoyl-CoA (n-C16:1CoA) [cytosol] + Diphosphate [cytosol]
   Genes: L870_RS0100260 or L870_RS0101765 or L870_RS0113095

70. Fatty-acid-CoA thioesterase (hexadecenoate)
   H2O + Hexadecenoyl-CoA (n-C16:1CoA) → CoA + H+ + Hexadecenoate (n-C16:1)  (cytosol)

71. Fatty-acid-CoA ligase (octadecanoate transport via vectoral Co-A coupling)
   ATP [cytosol] + CoA [cytosol] + H+ [periplasm] + Octadecanoate (n-C18:0) [periplasm] → AMP [cytosol] + H+ [cytosol] + Diphosphate [cytosol] + Stearoyl-CoA (n-C18:0CoA) [cytosol]
   Genes: L870_RS0100260 or L870_RS0101765 or L870_RS0113095

72. Fatty-acid-CoA thioesterase (octadecanoate), EC 3.1.2.2
   H2O + Stearoyl-CoA (n-C18:0CoA) → CoA + H+ + Octadecanoate (n-C18:0)  (cytosol)

73. Fatty-acid-CoA ligase (octadecenoate transport via vectoral Co-A coupling)
   ATP [cytosol] + CoA [cytosol] + H+ [periplasm] + Octadecenoate (n-C18:1) [periplasm] → AMP [cytosol] + H+ [cytosol] + Octadecenoyl-CoA (n-C18:1CoA) [cytosol] + Diphosphate [cytosol]
   Genes: L870_RS0100260 or L870_RS0101765 or L870_RS0113095

74. Fatty-acid-CoA thioesterase (octadecenoate)
   H2O + Octadecenoyl-CoA (n-C18:1CoA) → CoA + H+ + Octadecenoate (n-C18:1)  (cytosol)

75. Fatty-acid-CoA ligase (hexanoate transport via vectoral Co-A coupling)
   ATP [cytosol] + CoA [cytosol] + H+ [periplasm] + Hexanoate (n-C6:0) [periplasm] → AMP [cytosol] + H+ [cytosol] + Hexanoyl-CoA (n-C6:0CoA) [cytosol] + Diphosphate [cytosol]
   Genes: L870_RS0100260 or L870_RS0101765 or L870_RS0113095

76. Fatty-acid-CoA thioesterase (hexanoate)
   H2O + Hexanoyl-CoA (n-C6:0CoA) → CoA + H+ + Hexanoate (n-C6:0)  (cytosol)

77. Fatty-acid-CoA ligase (octanoate transport via vectoral Co-A coupling)
   ATP [cytosol] + CoA [cytosol] + H+ [periplasm] + Octanoate (n-C8:0) [periplasm] → AMP [cytosol] + H+ [cytosol] + Octanoyl-CoA (n-C8:0CoA) [cytosol] + Diphosphate [cytosol]
   Genes: L870_RS0100260 or L870_RS0101765 or L870_RS0113095

78. Fatty-acid-CoA thioesterase (octanoate)
   H2O + Octanoyl-CoA (n-C8:0CoA) → CoA + H+ + Octanoate (n-C8:0)  (cytosol)

79. Glucosamine-1-phosphate N-acetyltransferase, EC 2.3.1.157
   Acetyl-CoA + D-Glucosamine 1-phosphate → N-Acetyl-D-glucosamine 1-phosphate + CoA + H+  (cytosol)
   Genes: L870_RS0100975 or glmU

80. UDP-N-acetylglucosamine diphosphorylase, EC 2.7.7.23
   N-Acetyl-D-glucosamine 1-phosphate + H+ + UTP → Diphosphate + UDP-N-acetyl-D-glucosamine  (cytosol)
   Genes: L870_RS0100975 or WP_028516723.1 or glmU

81. UDP-N-acetylglucosamine 1-carboxyvinyltransferase, EC 2.5.1.7
   Phosphoenolpyruvate + UDP-N-acetyl-D-glucosamine → Phosphate + UDP-N-acetyl-3-O-(1-carboxyvinyl)-D-glucosamine  (cytosol)
   Genes: murA or L870_RS17010

82. UDP-N-acetylenolpyruvoylglucosamine reductase, EC 1.3.1.98
   H+ + NADPH + UDP-N-acetyl-3-O-(1-carboxyvinyl)-D-glucosamine → NADP+ + UDP-N-acetylmuramate  (cytosol)
   Genes: murB

83. UDP-N-acetylmuramoyl-L-alanine synthetase, EC 6.3.2.8
   L-Alanine + ATP + UDP-N-acetylmuramate → ADP + H+ + Phosphate + UDP-N-acetylmuramoyl-L-alanine  (cytosol)
   Genes: murC

84. UDP-N-acetylmuramoyl-L-alanyl-D-glutamate synthetase, EC 6.3.2.9
   ATP + D-Glutamate + UDP-N-acetylmuramoyl-L-alanine → ADP + H+ + Phosphate + UDP-N-acetylmuramoyl-L-alanyl-D-glutamate  (cytosol)
   Genes: murD

85. UDP-N-acetylmuramoyl-L-alanyl-D-glutamyl-meso-2,6-diaminopimelate synthetase, EC 6.3.2.13
   Meso-2,6-Diaminoheptanedioate + ATP + UDP-N-acetylmuramoyl-L-alanyl-D-glutamate → ADP + H+ + Phosphate + UDP-N-acetylmuramoyl-L-alanyl-D-gamma-glutamyl-meso-2,6-diaminopimelate  (cytosol)
   Genes: L870_RS0100990 or L870_RS0112490

86. Alpha-D-glucose cytidylyltransferase, EC 2.7.7.33
   CTP + D-Glucose 1-phosphate + H+ ⇌ Diphosphate + CDP-glucose  (cytosol)

87. CDP glucose 4 6 dehydratase, EC 4.2.1.45
   CDP-glucose → H2O + CDP-4-dehydro-6-deoxy-D-glucose  (cytosol)

88. CDP 4 dehydro 6 deoxyglucose reductase
   H+ + NADH + CDP-4-dehydro-6-deoxy-D-glucose → H2O + NAD+ + CDP-4-dehydro-3-6-dideoxy-D-glucose  (cytosol)

89. CDP abequose synthase
   H+ + NADH + CDP-4-dehydro-3-6-dideoxy-D-glucose → NAD+ + CDP-abequose  (cytosol)

90. Abequosyl transferase
   CDP-abequose + Undecaprenyl diphosphate galactose-rhamnose-mannose → CDP + H+ + Undecaprenyl diphosphate galactose-rhamnose-mannose-abequose  (cytosol)

91. O-antigen Acetyl-Transferase
   Acetyl-CoA + Undecaprenyl diphosphate galactose-rhamnose-mannose-abequose → CoA + Undecaprenyl diphosphate galactose-rhamnose-mannose-abequose-acetyl  (cytosol)

92. Glucose-1-phosphate thymidylyltransferase, EC 2.7.7.24
   DTTP + D-Glucose 1-phosphate + H+ → DTDPglucose + Diphosphate  (cytosol)
   Genes: L870_RS0108755 or rfbA

93. DTDPglucose 4,6-dehydratase, EC 4.2.1.46
   DTDPglucose → DTDP-4-dehydro-6-deoxy-D-glucose + H2O  (cytosol)
   Genes: L870_RS0104445 or rfbB or WP_080676360.1

94. DTDP-4-dehydrorhamnose 3,5-epimerase, EC 5.1.3.13
   DTDP-4-dehydro-6-deoxy-D-glucose → DTDP-4-dehydro-6-deoxy-L-mannose  (cytosol)
   Genes: rfbC

95. DTDP-4-dehydrorhamnose reductase, EC 1.1.1.133
   DTDP-4-dehydro-6-deoxy-L-mannose + H+ + NADPH → DTDP-L-rhamnose + NADP+  (cytosol)
   Genes: rfbD

96. Rhamnosyl transferase
   DTDP-L-rhamnose + Undecaprenyl diphosphate galactose → DTDP + H+ + Undecaprenyl diphosphate galactose-rhamnose  (cytosol)

97. Mannosyl transferase
   GDP-D-mannose + Undecaprenyl diphosphate galactose-rhamnose → GDP + H+ + Undecaprenyl diphosphate galactose-rhamnose-mannose  (cytosol)

98. Glutamine-fructose-6-phosphate transaminase, EC 2.6.1.16
   D-Fructose 6-phosphate + L-Glutamine → D-Glucosamine 6-phosphate + L-Glutamate  (cytosol)
   Genes: glmS or L870_RS0103135

99. Phosphoglucosamine mutase, EC 5.4.2.10
   D-Glucosamine 1-phosphate ⇌ D-Glucosamine 6-phosphate  (cytosol)
   Genes: glmM or glmM

100. Mannose-1-phosphate guanylyltransferase (GDP), EC 2.7.7.22
   GDP + H+ + D-Mannose 1-phosphate → GDP-D-mannose + Phosphate  (cytosol)
   Genes: L870_RS0108660

101. Murein D,D-carboxypeptidase (murein5p3p) (periplasm), EC 3.4.16.4
   H2O + Two linked disacharide pentapeptide and tripeptide murein units (uncrosslinked, middle of chain) → D-Alanine + Two linked disacharide tetrapeptide and tripeptide murein units (uncrosslinked, middle of chain)  (extracellular space)
   Genes: L870_RS17975 or L870_RS16745

102. Murein polymerizing transglycosylase
   2 Undecaprenyl-diphospho-N-acetylmuramoyl-(N-acetylglucosamine)-L-ala-D-glu-meso-2,6-diaminopimeloyl-D-ala-D-ala → 2 H+ + Two linked disacharide pentapeptide murein units (uncrosslinked, middle of chain) + 2 Undecaprenyl diphosphate  (extracellular space)
   Genes: L870_RS0103825

103. Murein crosslinking transpeptidase 1A:(A2pm->D-ala) (periplasm)
   Two linked disacharide pentapeptide murein units (uncrosslinked, middle of chain) → D-Alanine + Two disacharide linked murein units, pentapeptide crosslinked tetrapeptide (A2pm->D-ala) (middle of chain)  (extracellular space)
   Genes: L870_RS0103825

104. Murein D,D-carboxypeptidase (murein5px4p) (periplasm), EC 3.4.16.4
   H2O + Two disacharide linked murein units, pentapeptide crosslinked tetrapeptide (A2pm->D-ala) (middle of chain) → D-Alanine + Two disacharide linked murein units, tetrapeptide corsslinked tetrapeptide (A2pm->D-ala) (middle of chain)  (extracellular space)
   Genes: L870_RS17975 or L870_RS16745

105. Murein crosslinking transpeptidase 1B:(A2pm->A2pm) (periplasm)
   Two linked disacharide pentapeptide murein units (uncrosslinked, middle of chain) → D-Alanyl-D-alanine + Two disacharide linked murein units, pentapeptide corsslinked tripeptide (A2pm->A2pm) (middle of chain)  (extracellular space)
   Genes: L870_RS0103825

106. Murein D,D-carboxypeptidase (murein5p5p) (periplasm), EC 3.4.16.4
   H2O + Two linked disacharide pentapeptide murein units (uncrosslinked, middle of chain) → D-Alanine + Two linked disacharide pentapeptide and tetrapeptide murein units (uncrosslinked, middle of chain)  (extracellular space)
   Genes: L870_RS17975 or L870_RS16745

107. Murein D,D-carboxypeptidase (murein5p4p) (periplasm), EC 3.4.16.4
   H2O + Two linked disacharide pentapeptide and tetrapeptide murein units (uncrosslinked, middle of chain) → D-Alanine + Two linked disacharide tetrapeptide murein units (uncrosslinked, middle of chain)  (extracellular space)
   Genes: L870_RS17975 or L870_RS16745

108. Murein polymerizing transglycosylase 2 (three linked units)
   Two linked disacharide pentapeptide murein units (uncrosslinked, middle of chain) + Undecaprenyl-diphospho-N-acetylmuramoyl-(N-acetylglucosamine)-L-ala-D-glu-meso-2,6-diaminopimeloyl-D-ala-D-ala → H+ + Three linked disacharide pentapeptide murein units (uncrosslinked, middle of chain) + Undecaprenyl diphosphate  (extracellular space)
   Genes: L870_RS0103825

109. Murein crosslinking transpeptidase 1A:(A2pm->D-ala) (periplasm)
   Three linked disacharide pentapeptide murein units (uncrosslinked, middle of chain) → 2 D-Alanine + Three disacharide linked murein units (pentapeptide crosslinked tetrapeptide (A2pm->D-ala) tetrapeptide corsslinked tetrapeptide (A2pm->D-ala)) (middle of chain)  (extracellular space)
   Genes: L870_RS0103825

110. Murein D,D-carboxypeptidase (murein5px4px4p) (periplasm), EC 3.4.16.4
   H2O + Three disacharide linked murein units (pentapeptide crosslinked tetrapeptide (A2pm->D-ala) tetrapeptide corsslinked tetrapeptide (A2pm->D-ala)) (middle of chain) → D-Alanine + Three disacharide linked murein units (tetrapeptide crosslinked tetrapeptide (A2pm->D-ala) & tetrapeptide corsslinked tetrapeptide (A2pm->D-ala)) (middle of chain)  (extracellular space)
   Genes: L870_RS17975 or L870_RS16745

111. Undecaprenyl-diphosphatase (periplasm)
   H2O + Undecaprenyl diphosphate → H+ + Phosphate + Undecaprenyl phosphate  (extracellular space)
   Genes: L870_RS0101420

112. Undecaprenyl-diphosphatase
   H2O + Undecaprenyl diphosphate → H+ + Phosphate + Undecaprenyl phosphate  (cytosol)
   Genes: L870_RS0101420

113. Undecaprenol-phosphate galactosephosphotransferase
   2 H+ + Undecaprenyl phosphate + UDPgalactose → UMP + Undecaprenyl diphosphate galactose  (cytosol)

114. UDPglucose 6-dehydrogenase, EC 1.1.1.22
   H2O + 2 NAD+ + UDPglucose → 3 H+ + 2 NADH + UDP-D-glucuronate  (cytosol)
   Genes: L870_RS0108095 or L870_RS0110980

Genes: fabZ, ymfI, fabG, L870_RS0112115, fabF, L870_RS0113110, L870_RS0103710, L870_RS0108240, fabK, L870_RS0100260, L870_RS0101765, L870_RS0113095, L870_RS0100975, glmU, L870_RS0108755, rfbA, glmS, L870_RS0103135, L870_RS0108660, L870_RS0103825, L870_RS17975, L870_RS16745, mraY, glmM, rfbC, rfbD, L870_RS0104445, rfbB, WP_080676360.1, L870_RS0100990, L870_RS0112490, murA, L870_RS17010, WP_028516723.1, murG, murD, murC, murB, L870_RS0101420, L870_RS0108095, L870_RS0110980, L870_RS0108245

Subsystem: Cell Envelope Biosynthesis